One subsystem of Pseudomonas_E_iridis_S13_bc10_testmultiplegenomes (TheMEMOLab/SalmonMicrobialGenomeAtlas_SMGA), a genome-scale metabolic model of an organism or community that the file does not name: 27 reactions and 21 genes.

reaction | equation | compartment | EC | gene rule | PMID
Cobinamide adenyltransferase | ATP + Cobinamide + H+ <=> Adenosyl cobinamide + triphosphate(5-) | cytosol | 2.5.1.17 | Pseudomonas_E_iridis_S13_bc10__testmultiplegenomes.RAST.CDS.63 or Pseudomonas_E_iridis_S13_bc10__testmultiplegenomes.RAST.CDS.2807 or Pseudomonas_E_iridis_S13_bc10__testmultiplegenomes.RAST.CDS.2807 | -
Adenosyl cobinamide kinase | Adenosyl cobinamide + ATP => Adenosyl cobinamide phosphate + ADP + H+ | cytosol | 2.7.1.156 | Pseudomonas_E_iridis_S13_bc10__testmultiplegenomes.RAST.CDS.2801 | -
Adenosyl cobinamide phosphate guanyltransferase | Adenosyl cobinamide phosphate + GTP + H+ => Adenosine-GDP-cobinamide + Diphosphate | cytosol | 2.7.7.62 | Pseudomonas_E_iridis_S13_bc10__testmultiplegenomes.RAST.CDS.2801 | -
Adenosylcobalamin 5-phosphate synthase | Adenosine-GDP-cobinamide + N1-(alpha-D-ribosyl)-5,6-dimethylbenzimidazole => Adenosylcobalamin + GMP + H+ | cytosol | 2.7.8.26 | Pseudomonas_E_iridis_S13_bc10__testmultiplegenomes.RAST.CDS.2797 | -
cob(I)alamin adenosyltransferase | ATP + Cob(I)alamin + H+ <=> Adenosylcobalamin + triphosphate(5-) | cytosol | 2.5.1.17 | Pseudomonas_E_iridis_S13_bc10__testmultiplegenomes.RAST.CDS.63 or Pseudomonas_E_iridis_S13_bc10__testmultiplegenomes.RAST.CDS.2807 | -
Adenosyl cobinamide kinase (GTP) | Adenosyl cobinamide + GTP => Adenosyl cobinamide phosphate + GDP + H+ | cytosol | - | Pseudomonas_E_iridis_S13_bc10__testmultiplegenomes.RAST.CDS.2801 | -
cobaltochelatase | ATP + Co2+ + H2O + Hydrogenobyrinate a,c diamide => ADP + Cob(II)yrinate a,c diamide + 3 H+ + phosphate | cytosol | 6.6.1.2 | Pseudomonas_E_iridis_S13_bc10__testmultiplegenomes.RAST.CDS.1259 | -
Precorrin-5 C1-methyltransferase, step 2 | S-Adenosyl-L-methionine + Cobalt-precorrin-5b => S-Adenosyl-L-homocysteine + cobalt-precorrin 6 | cytosol | - | Pseudomonas_E_iridis_S13_bc10__testmultiplegenomes.RAST.CDS.3849 | -
S adenosyl L methionine precorrin 1 C methyltransferase | S-Adenosyl-L-methionine + Precorrin 1 <=> S-Adenosyl-L-homocysteine + dihydrosirohydrochlorin | cytosol | - | Pseudomonas_E_iridis_S13_bc10__testmultiplegenomes.RAST.CDS.907 or Pseudomonas_E_iridis_S13_bc10__testmultiplegenomes.RAST.CDS.2650 | -
S adenosyl L methionine uroporphyrinogen III C methyltransferase | S-Adenosyl-L-methionine + Uroporphyrinogen III <=> S-Adenosyl-L-homocysteine + H+ + Precorrin 1 | cytosol | - | Pseudomonas_E_iridis_S13_bc10__testmultiplegenomes.RAST.CDS.2650 or Pseudomonas_E_iridis_S13_bc10__testmultiplegenomes.RAST.CDS.907 | -
precorrin-2 C20-methyltransferase | S-Adenosyl-L-methionine + dihydrosirohydrochlorin => S-Adenosyl-L-homocysteine + H+ + Precorrin 3 A | cytosol | 2.1.1.130 | Pseudomonas_E_iridis_S13_bc10__testmultiplegenomes.RAST.CDS.3844 | -
sirohydrochlorin dehydrogenase (NAD) | dihydrosirohydrochlorin + NAD+ => H+ + NADH + sirohydrochlorin | cytosol | 1.3.1.76 | Pseudomonas_E_iridis_S13_bc10__testmultiplegenomes.RAST.CDS.907 | -
sirohydrochlorin ferrochelatase | Fe2+ + sirohydrochlorin => 3 H+ + Siroheme | cytosol | 4.99.1.4 | Pseudomonas_E_iridis_S13_bc10__testmultiplegenomes.RAST.CDS.907 | -
Oxygen Independent coproporphyrinogen-III oxidase | 2 S-Adenosyl-L-methionine + Coproporphyrinogen III => 2 CO2 + 2 5-Deoxyadenosine + 2 L-methionine + Protoporphyrinogen IX | cytosol | 1.3.98.3, 1.3.99.22 | Pseudomonas_E_iridis_S13_bc10__testmultiplegenomes.RAST.CDS.2612 | -
cob(I)yrinic acid a,c-diamide adenosyltransferase | ATP + Cob(I)yrinate a,c diamide + H+ => Adenosyl cobyrinate diamide + triphosphate(5-) | cytosol | 2.5.1.17 | Pseudomonas_E_iridis_S13_bc10__testmultiplegenomes.RAST.CDS.63 or Pseudomonas_E_iridis_S13_bc10__testmultiplegenomes.RAST.CDS.2807 | -
adenosylcobyric acid synthase (glutamine-hydrolysing) | Adenosyl cobyrinate diamide + 4 ATP + 4 L-glutamine + 4 H2O => adenosyl-cobyric acid + 4 ADP + 4 L-glutamate + 4 H+ + 4 phosphate | cytosol | 6.3.5.10 | Pseudomonas_E_iridis_S13_bc10__testmultiplegenomes.RAST.CDS.2802 | -
adenosylcobinamide-phosphate synthase | adenosyl-cobyric acid + 1-Aminopropan-2-ol + ATP => Adenosyl cobinamide + ADP + H+ + phosphate | cytosol | 6.3.1.10 | Pseudomonas_E_iridis_S13_bc10__testmultiplegenomes.RAST.CDS.2804 | -
adenosylcobinamide-phosphate synthase | adenosyl-cobyric acid + D-1-Aminopropan-2-ol O-phosphate + ATP => Adenosyl cobinamide phosphate + ADP + H+ + phosphate | cytosol | 6.3.1.10 | Pseudomonas_E_iridis_S13_bc10__testmultiplegenomes.RAST.CDS.2804 | -
Cob(II)yrinate a,c-diamide synthase (glutamine-hydrolysing) | 2 ATP + Cobyrinate + 2 L-glutamine + H2O => 2 ADP + Cob(II)yrinate a,c diamide + 2 L-glutamate + H+ + Diphosphate | cytosol | - | Pseudomonas_E_iridis_S13_bc10__testmultiplegenomes.RAST.CDS.2806 | -
precorrin-3B C17-methyltransferase | S-Adenosyl-L-methionine + Precorrin 3B => S-Adenosyl-L-homocysteine + 3 H+ + Precorrin 4 | cytosol | 2.1.1.131 | Pseudomonas_E_iridis_S13_bc10__testmultiplegenomes.RAST.CDS.3843 | -
precorrin-4 C11-methyltransferase | S-Adenosyl-L-methionine + Precorrin 4 => S-Adenosyl-L-homocysteine + H+ + Precorrin 5 | cytosol | 2.1.1.133 | Pseudomonas_E_iridis_S13_bc10__testmultiplegenomes.RAST.CDS.1254 | -
Precorrin 5 <=> Precorrin 6X | S-Adenosyl-L-methionine + H2O + Precorrin 5 => Acetate + S-Adenosyl-L-homocysteine + H+ + Precorrin 6A | cytosol | 2.1.1.152 | Pseudomonas_E_iridis_S13_bc10__testmultiplegenomes.RAST.CDS.2183 | -
precorrin-6A reductase | H+ + NADPH + Precorrin 6A => NADP+ + Precorrin 6B | cytosol | 1.3.1.54 | Pseudomonas_E_iridis_S13_bc10__testmultiplegenomes.RAST.CDS.3850 | -
precorrin-6Y C5,15-methyltransferase (decarboxylating) | 2 S-Adenosyl-L-methionine + Precorrin 6B => 2 S-Adenosyl-L-homocysteine + CO2 + 2 H+ + Precorrin 8 | cytosol | 2.1.1.132 | Pseudomonas_E_iridis_S13_bc10__testmultiplegenomes.RAST.CDS.3848 | -
precorrin-8X methylmutase | H+ + Precorrin 8 => Hydrogenobyrinate | cytosol | 5.4.99.61 | Pseudomonas_E_iridis_S13_bc10__testmultiplegenomes.RAST.CDS.3845 | -
alpha-ribazole 5-phosphate phosphatase | N1-(5-Phospho-alpha-D-ribosyl)-5,6-dimethylbenzimidazole + H2O => phosphate + N1-(alpha-D-ribosyl)-5,6-dimethylbenzimidazole | cytosol | 3.1.3.73 | Pseudomonas_E_iridis_S13_bc10__testmultiplegenomes.RAST.CDS.2798 | -
threonine-phosphate decarboxylase | H+ + L-Threonine O-3-phosphate => D-1-Aminopropan-2-ol O-phosphate + CO2 | cytosol | - | Pseudomonas_E_iridis_S13_bc10__testmultiplegenomes.RAST.CDS.2803 | -

Genes: Pseudomonas_E_iridis_S13_bc10__testmultiplegenomes.RAST.CDS.2801, Pseudomonas_E_iridis_S13_bc10__testmultiplegenomes.RAST.CDS.2804, Pseudomonas_E_iridis_S13_bc10__testmultiplegenomes.RAST.CDS.2802, Pseudomonas_E_iridis_S13_bc10__testmultiplegenomes.RAST.CDS.2797, Pseudomonas_E_iridis_S13_bc10__testmultiplegenomes.RAST.CDS.63, Pseudomonas_E_iridis_S13_bc10__testmultiplegenomes.RAST.CDS.2807, Pseudomonas_E_iridis_S13_bc10__testmultiplegenomes.RAST.CDS.1259, Pseudomonas_E_iridis_S13_bc10__testmultiplegenomes.RAST.CDS.3849, Pseudomonas_E_iridis_S13_bc10__testmultiplegenomes.RAST.CDS.2612, Pseudomonas_E_iridis_S13_bc10__testmultiplegenomes.RAST.CDS.2806, Pseudomonas_E_iridis_S13_bc10__testmultiplegenomes.RAST.CDS.907, Pseudomonas_E_iridis_S13_bc10__testmultiplegenomes.RAST.CDS.2650, Pseudomonas_E_iridis_S13_bc10__testmultiplegenomes.RAST.CDS.1254, Pseudomonas_E_iridis_S13_bc10__testmultiplegenomes.RAST.CDS.3843, Pseudomonas_E_iridis_S13_bc10__testmultiplegenomes.RAST.CDS.3844, Pseudomonas_E_iridis_S13_bc10__testmultiplegenomes.RAST.CDS.3850, Pseudomonas_E_iridis_S13_bc10__testmultiplegenomes.RAST.CDS.3848, Pseudomonas_E_iridis_S13_bc10__testmultiplegenomes.RAST.CDS.3845, Pseudomonas_E_iridis_S13_bc10__testmultiplegenomes.RAST.CDS.2183, Pseudomonas_E_iridis_S13_bc10__testmultiplegenomes.RAST.CDS.2798, Pseudomonas_E_iridis_S13_bc10__testmultiplegenomes.RAST.CDS.2803

Subsystem: Vitamin B12 metabolism